Andres (Talon-Jost/SynCom): pyruvate fermentation to hexanol (engineered)
Organism: an organism or community that the file does not name
37 reactions and 13 genes.

1. Acetyl-CoA:acetyl-CoA C-acetyltransferase, EC 2.3.1.16, 2.3.1.9
   2 Acetyl-CoA <-> CoA + Acetoacetyl-CoA  (cytosol)
   Genes: gnl_DSMZ_unitig_0_quiver_consensus_1513526_1514725 or gnl_DSMZ_unitig_0_quiver_consensus_2000494_2001696 or gnl_DSMZ_unitig_0_quiver_consensus_2124950_2126107 or gnl_DSMZ_unitig_0_quiver_consensus_2321746_2320571 or gnl_DSMZ_unitig_0_quiver_consensus_3199167_3200357 or gnl_DSMZ_unitig_0_quiver_consensus_4998920_4997742
   KEGG R00238; MetaNetX MNXR95194

2. (S)-3-Hydroxybutanoyl-CoA:NAD+ oxidoreductase, EC 1.1.1.35
   NAD + (S)-3-Hydroxybutyryl-CoA <-> H+ + NADH + Acetoacetyl-CoA  (cytosol)
   Genes: gnl_DSMZ_unitig_0_quiver_consensus_2001733_2003865 or gnl_DSMZ_unitig_0_quiver_consensus_2122759_2124903
   KEGG R01975; MetaNetX MNXR100541

3. (S)-3-Hydroxybutanoyl-CoA hydro-lyase, EC 4.2.1.55
   (S)-3-Hydroxybutyryl-CoA <-> H2O + Crotonyl-CoA  (cytosol)
   Genes: gnl_DSMZ_unitig_0_quiver_consensus_3618203_3617436 or gnl_DSMZ_unitig_0_quiver_consensus_5261290_5261757
   KEGG R03026; MetaNetX MNXR97883

4. Butanoyl-CoA:(acceptor) 2,3-oxidoreductase, EC 1.3.1.44
   H+ + NADH + Crotonyl-CoA -> NAD + Butyryl-CoA  (cytosol)
   Genes: gnl_DSMZ_unitig_0_quiver_consensus_2883828_2885018
   KEGG R01171; MetaNetX MNXR95305

5. butanoyl-CoA:acetyl-CoA C-butanoyltransferase, EC 2.3.1.16
   Acetyl-CoA + Butyryl-CoA <-> CoA + 3-Oxohexanoyl-CoA  (cytosol)
   Genes: gnl_DSMZ_unitig_0_quiver_consensus_3199167_3200423
   KEGG R01177; MetaNetX MNXR95196

6. (S)-Hydroxyhexanoyl-CoA:NAD+ oxidoreductase, EC 1.1.1.35
   NAD + (S)-Hydroxyhexanoyl-CoA <-> H+ + NADH + 3-Oxohexanoyl-CoA  (cytosol)
   Genes: gnl_DSMZ_unitig_0_quiver_consensus_2001733_2003865 or gnl_DSMZ_unitig_0_quiver_consensus_2122759_2124903
   KEGG R04748; MetaNetX MNXR100543

7. (3R)-3-Hydroxybutanoyl-CoA hydro-lyase, EC 4.2.1.55
   (R)-3-Hydroxybutanoyl-CoA <-> H2O + Crotonyl-CoA  (cytosol)
   Genes: gnl_DSMZ_unitig_0_quiver_consensus_3618203_3617436 or gnl_DSMZ_unitig_0_quiver_consensus_5261290_5261757
   KEGG R03027; MetaNetX MNXR107898

8. rxn03874, EC 4.2.1.55
   H2O + H+ + Crotonyl-CoA <-> 3-Hydroxybutanoyl-CoA  (cytosol)
   Genes: gnl_DSMZ_unitig_0_quiver_consensus_3618203_3617436 or gnl_DSMZ_unitig_0_quiver_consensus_5261290_5261757
   KEGG R05595; MetaNetX MNXR109706

9. (S)-3-Hydroxydodecanoyl-CoA hydro-lyase, EC 4.2.1.74
   (S)-3-Hydroxydodecanoyl-CoA <-> H2O + (2E)-Dodecenoyl-CoA  (cytosol)
   Genes: gnl_DSMZ_unitig_0_quiver_consensus_2001733_2003865 or gnl_DSMZ_unitig_0_quiver_consensus_2122759_2124903
   KEGG R04170; MetaNetX MNXR97890

10. (S)-3-Hydroxyhexadecanoyl-CoA:NAD+ oxidoreductase, EC 1.1.1.35
   NAD + (S)-3-Hydroxyhexadecanoyl-CoA <-> H+ + NADH + 3-Oxopalmitoyl-CoA  (cytosol)
   Genes: gnl_DSMZ_unitig_0_quiver_consensus_2001733_2003865 or gnl_DSMZ_unitig_0_quiver_consensus_2122759_2124903
   KEGG R04737; MetaNetX MNXR100548

11. (S)-3-Hydroxyhexadecanoyl-CoA hydro-lyase, EC 4.2.1.74
   (S)-3-Hydroxyhexadecanoyl-CoA <-> H2O + (2E)-Hexadecenoyl-CoA  (cytosol)
   Genes: gnl_DSMZ_unitig_0_quiver_consensus_2001733_2003865 or gnl_DSMZ_unitig_0_quiver_consensus_2122759_2124903
   KEGG R04738; MetaNetX MNXR97892

12. (S)-3-Hydroxydodecanoyl-CoA:NAD+ oxidoreductase, EC 1.1.1.35
   NAD + (S)-3-Hydroxydodecanoyl-CoA <-> H+ + NADH + 3-Oxododecanoyl-CoA  (cytosol)
   Genes: gnl_DSMZ_unitig_0_quiver_consensus_2001733_2003865 or gnl_DSMZ_unitig_0_quiver_consensus_2122759_2124903
   KEGG R04741; MetaNetX MNXR100546

13. (S)-Hydroxydecanoyl-CoA:NAD+ oxidoreductase, EC 1.1.1.35
   NAD + (S)-Hydroxydecanoyl-CoA <-> H+ + NADH + 3-Oxodecanoyl-CoA  (cytosol)
   Genes: gnl_DSMZ_unitig_0_quiver_consensus_2001733_2003865 or gnl_DSMZ_unitig_0_quiver_consensus_2122759_2124903
   KEGG R04743; MetaNetX MNXR100545

14. (S)-Hydroxydecanoyl-CoA hydro-lyase, EC 4.2.1.74
   (S)-Hydroxydecanoyl-CoA <-> H2O + (2E)-Decenoyl-CoA  (cytosol)
   Genes: gnl_DSMZ_unitig_0_quiver_consensus_2001733_2003865 or gnl_DSMZ_unitig_0_quiver_consensus_2122759_2124903
   KEGG R04744; MetaNetX MNXR97889

15. (S)-Hydroxyoctanoyl-CoA:NAD+ oxidoreductase, EC 1.1.1.35
   NAD + (S)-Hydroxyoctanoyl-CoA <-> H+ + NADH + 3-Oxooctanoyl-CoA  (cytosol)
   Genes: gnl_DSMZ_unitig_0_quiver_consensus_2001733_2003865 or gnl_DSMZ_unitig_0_quiver_consensus_2122759_2124903
   KEGG R04745; MetaNetX MNXR100544

16. (S)-Hydroxyoctanoyl-CoA hydro-lyase, EC 4.2.1.74
   (S)-Hydroxyoctanoyl-CoA <-> H2O + (2E)-Octenoyl-CoA  (cytosol)
   Genes: gnl_DSMZ_unitig_0_quiver_consensus_2001733_2003865 or gnl_DSMZ_unitig_0_quiver_consensus_2122759_2124903
   KEGG R04746; MetaNetX MNXR97888

17. (S)-Hydroxyhexanoyl-CoA hydro-lyase, EC 4.2.1.74
   (S)-Hydroxyhexanoyl-CoA <-> H2O + (2E)-Hexenoyl-CoA  (cytosol)
   Genes: gnl_DSMZ_unitig_0_quiver_consensus_2001733_2003865 or gnl_DSMZ_unitig_0_quiver_consensus_2122759_2124903
   KEGG R04749; MetaNetX MNXR97886

18. trans-2-hexenoyl-CoA  reductase (NAD+), EC 1.3.1.44
   H+ + NADH + (2E)-Hexenoyl-CoA -> NAD + Hexanoyl-CoA  (cytosol)
   Genes: gnl_DSMZ_unitig_0_quiver_consensus_2883828_2885018
   MetaNetX MNXR117632

19. 3alpha,7alpha,24-trihydroxy-5beta-cholestanoyl-CoA:NAD+ oxidoreductase, EC 1.1.1.35
   NAD + 3alpha,7alpha,24-Trihydroxy-5beta-cholestanoyl-CoA <-> H+ + NADH + 3alpha,7alpha-Dihydroxy-5beta-24-oxocholestanoyl-CoA  (cytosol)
   Genes: gnl_DSMZ_unitig_0_quiver_consensus_2001733_2003865 or gnl_DSMZ_unitig_0_quiver_consensus_2122759_2124903
   KEGG R04810; MetaNetX MNXR109134

20. 3alpha,7alpha,12alpha,24-tetrahydroxy-5beta-cholestanoyl-CoA:NAD+ oxidoreductase, EC 1.1.1.35
   NAD + 3alpha,7alpha,12alpha,24-Tetrahydroxy-5beta-cholestanoyl-CoA <-> H+ + NADH + 3alpha,7alpha,12alpha-Trihydroxy-5beta-24-oxocholestanoyl-CoA  (cytosol)
   Genes: gnl_DSMZ_unitig_0_quiver_consensus_2001733_2003865 or gnl_DSMZ_unitig_0_quiver_consensus_2122759_2124903
   KEGG R04812; MetaNetX MNXR109136

21. 3alpha,7alpha,12alpha,24-tetrahydroxy-5beta-cholestanoyl-CoA:NAD+ oxidoreductase, EC 1.1.1.35
   NAD + (24R,25R)-3alpha,7alpha,12alpha,24-Tetrahydroxy-5beta-cholestan-26- oyl-CoA <-> H+ + NADH + 3alpha,7alpha,12alpha-Trihydroxy-5beta-24-oxocholestanoyl-CoA  (cytosol)
   Genes: gnl_DSMZ_unitig_0_quiver_consensus_2001733_2003865 or gnl_DSMZ_unitig_0_quiver_consensus_2122759_2124903

22. (3S)-3-Hydroxyacyl-CoA:NAD+ oxidoreductase, EC 1.1.1.35
   NAD + (Hydroxymethylphenyl)succinyl-CoA <-> H+ + NADH + Benzoylsuccinyl-CoA  (cytosol)
   Genes: gnl_DSMZ_unitig_0_quiver_consensus_2001733_2003865 or gnl_DSMZ_unitig_0_quiver_consensus_2122759_2124903
   KEGG R05575; MetaNetX MNXR109693

23. (S)-3-hydroxyacyl-CoA:NAD+ oxidoreductase, EC 1.1.1.35
   H+ + NADH + 3-Oxoadipyl-CoA -> NAD + (3S)-3-Hydroxyadipyl-CoA  (cytosol)
   Genes: gnl_DSMZ_unitig_0_quiver_consensus_2001733_2003865 or gnl_DSMZ_unitig_0_quiver_consensus_2122759_2124903
   KEGG R06941; MetaNetX MNXR100555

24. (3S)-3-Hydroxyacyl-CoA:NAD+ oxidoreductase, EC 1.1.1.35
   NAD + (S)-3-Hydroxyacyl-CoA <-> H+ + NADH + 3-Oxoacyl-CoA  (cytosol)
   Genes: gnl_DSMZ_unitig_0_quiver_consensus_2001733_2003865 or gnl_DSMZ_unitig_0_quiver_consensus_2122759_2124903
   KEGG R01778; MetaNetX MNXR100551

25. (3S)-3-Hydroxyacyl-CoA hydro-lyase, EC 4.2.1.74
   (S)-3-Hydroxyacyl-CoA <-> H2O + trans-2-Enoyl-CoA  (cytosol)
   Genes: gnl_DSMZ_unitig_0_quiver_consensus_2001733_2003865 or gnl_DSMZ_unitig_0_quiver_consensus_2122759_2124903
   KEGG R02685; MetaNetX MNXR107667

26. (S)-3-Hydroxytetradecanoyl-CoA:NAD+ oxidoreductase, EC 1.1.1.35
   H+ + NADH + 3-Oxotetradecanoyl-CoA -> NAD + (S)-3-Hydroxytetradecanoyl-CoA  (cytosol)
   Genes: gnl_DSMZ_unitig_0_quiver_consensus_2001733_2003865 or gnl_DSMZ_unitig_0_quiver_consensus_2122759_2124903
   KEGG R04739; MetaNetX MNXR100547

27. (S)-3-Hydroxytetradecanoyl-CoA hydro-lyase, EC 4.2.1.74
   (S)-3-Hydroxytetradecanoyl-CoA <-> H2O + (2E)-Tetradecenoyl-CoA  (cytosol)
   Genes: gnl_DSMZ_unitig_0_quiver_consensus_2001733_2003865 or gnl_DSMZ_unitig_0_quiver_consensus_2122759_2124903
   KEGG R04740; MetaNetX MNXR97891

28. rxn07679, EC 4.2.1.74
   3-Hydroxy-OPC8-CoA <-> H2O + trans-2-Enoyl-OPC8-CoA  (cytosol)
   Genes: gnl_DSMZ_unitig_0_quiver_consensus_2001733_2003865 or gnl_DSMZ_unitig_0_quiver_consensus_2122759_2124903
   KEGG R07889; MetaNetX MNXR111472

29. rxn07680, EC 1.1.1.35
   NAD + 3-Hydroxy-OPC8-CoA <-> H+ + NADH + 3-Oxo-OPC8-CoA  (cytosol)
   Genes: gnl_DSMZ_unitig_0_quiver_consensus_2001733_2003865 or gnl_DSMZ_unitig_0_quiver_consensus_2122759_2124903
   KEGG R07890; MetaNetX MNXR111473

30. rxn07683, EC 4.2.1.74
   3-Hydroxy-OPC6-CoA <-> H2O + trans-2-Enoyl-OPC6-CoA  (cytosol)
   Genes: gnl_DSMZ_unitig_0_quiver_consensus_2001733_2003865 or gnl_DSMZ_unitig_0_quiver_consensus_2122759_2124903
   KEGG R07893; MetaNetX MNXR111476

31. rxn07684, EC 1.1.1.35
   NAD + 3-Hydroxy-OPC6-CoA <-> H+ + NADH + 3-Oxo-OPC6-CoA  (cytosol)
   Genes: gnl_DSMZ_unitig_0_quiver_consensus_2001733_2003865 or gnl_DSMZ_unitig_0_quiver_consensus_2122759_2124903
   KEGG R07894; MetaNetX MNXR111477

32. rxn07687, EC 4.2.1.74
   3-Hydroxy-OPC4-CoA <-> H2O + trans-2-Enoyl-OPC4-CoA  (cytosol)
   Genes: gnl_DSMZ_unitig_0_quiver_consensus_2001733_2003865 or gnl_DSMZ_unitig_0_quiver_consensus_2122759_2124903
   KEGG R07897; MetaNetX MNXR111480

33. rxn07688, EC 1.1.1.35
   NAD + 3-Hydroxy-OPC4-CoA <-> H+ + NADH + 3-Oxo-OPC4-CoA  (cytosol)
   Genes: gnl_DSMZ_unitig_0_quiver_consensus_2001733_2003865 or gnl_DSMZ_unitig_0_quiver_consensus_2122759_2124903
   KEGG R07898; MetaNetX MNXR111481

34. 3-hydroxy-5-methylhex-4-enoyl-CoA:NAD+ oxidoreductase, EC 1.1.1.35
   NAD + 3-Hydroxy-5-methylhex-4-enoyl-CoA <-> H+ + NADH + 5-Methyl-3-oxo-4-hexenoyl-CoA  (cytosol)
   Genes: gnl_DSMZ_unitig_0_quiver_consensus_2001733_2003865 or gnl_DSMZ_unitig_0_quiver_consensus_2122759_2124903
   KEGG R08094; MetaNetX MNXR111673

35. 3-hydroxyacyl-CoA dehydrogenase (3-oxooctadecanoyl-CoA), EC 1.1.1.35
   NAD + (S)-3-Hydroxyoctadecanoyl-CoA -> H+ + NADH + 3-Oxostearoyl-CoA  (cytosol)
   Genes: gnl_DSMZ_unitig_0_quiver_consensus_2001733_2003865 or gnl_DSMZ_unitig_0_quiver_consensus_2122759_2124903

36. 3-Hydroxy-2-methylpropanoate:NAD+ oxidoreductase, EC 1.1.1.35
   NAD + (2R)-3-hydroxy-2-methylpropanoate <-> H+ + NADH + (2S)-2-methyl-3-oxopropanoate  (cytosol)
   Genes: gnl_DSMZ_unitig_0_quiver_consensus_2001733_2003865 or gnl_DSMZ_unitig_0_quiver_consensus_2122759_2124903 or gnl_DSMZ_unitig_0_quiver_consensus_841034_841906

37. trans-2-enoyl-CoA reductase (NAD+), EC 1.3.1.44
   H+ + NADH + 4-methylpent-2-enoyl-CoA -> NAD + 4-methylpentanoyl-CoA  (cytosol)
   Genes: gnl_DSMZ_unitig_0_quiver_consensus_2883828_2885018

Genes: gnl_DSMZ_unitig_0_quiver_consensus_1513526_1514725, gnl_DSMZ_unitig_0_quiver_consensus_2000494_2001696, gnl_DSMZ_unitig_0_quiver_consensus_2124950_2126107, gnl_DSMZ_unitig_0_quiver_consensus_2321746_2320571, gnl_DSMZ_unitig_0_quiver_consensus_3199167_3200357, gnl_DSMZ_unitig_0_quiver_consensus_4998920_4997742, gnl_DSMZ_unitig_0_quiver_consensus_2883828_2885018, gnl_DSMZ_unitig_0_quiver_consensus_3199167_3200423, gnl_DSMZ_unitig_0_quiver_consensus_2001733_2003865, gnl_DSMZ_unitig_0_quiver_consensus_2122759_2124903, gnl_DSMZ_unitig_0_quiver_consensus_3618203_3617436, gnl_DSMZ_unitig_0_quiver_consensus_5261290_5261757, gnl_DSMZ_unitig_0_quiver_consensus_841034_841906